Biosynthesis of cofactors - Serratia proteamaculans (part 2 of 2)
KEGG pathway spe01240
Organism: Serratia proteamaculans (Prokaryotes > Bacteria > Enterobacteria > Serratia)
Derived from the reference map by orthology, which does not show that the pathway is active here.

De novo pyrimidine biosynthesis, glutamine (+ PRPP) => UMP (module M00051, complete in this genome):
2) Carbamoyl phosphate => N-Carbamoyl-L-aspartate. Carbamoyl phosphate + L-Aspartate <=> Orthophosphate + N-Carbamoyl-L-aspartate (R01397, EC 2.1.3.2). Catalysed by aspartate carbamoyltransferase catalytic subunit: Spro_0545; aspartate carbamoyltransferase regulatory subunit: Spro_0544.
3) N-Carbamoyl-L-aspartate => (S)-Dihydroorotate. (S)-Dihydroorotate + H2O <=> N-Carbamoyl-L-aspartate (R01993, EC 3.5.2.3). Catalysed by dihydroorotase: Spro_1896, Spro_4376.
4) (S)-Dihydroorotate => Orotate. (S)-Dihydroorotate + Quinone <=> Orotate + Hydroquinone (R01868, EC 1.3.5.2). Catalysed by dihydroorotate dehydrogenase: Spro_1740.
5) Orotate + 5-Phospho-alpha-D-ribose 1-diphosphate => Orotidine 5'-phosphate. Orotidine 5'-phosphate + Diphosphate <=> Orotate + 5-Phospho-alpha-D-ribose 1-diphosphate (R01870, EC 2.4.2.10). Catalysed by orotate phosphoribosyltransferase: Spro_4846.
6) Orotidine 5'-phosphate => UMP. Orotidine 5'-phosphate <=> UMP + CO2 (R00965, EC 4.1.1.23). Catalysed by orotidine-5'-phosphate decarboxylase: Spro_2647.

Pyrimidine ribonucleotide biosynthesis, UMP => UDP/UTP,CDP/CTP (module M00052, complete in this genome):
1) UMP <=> UDP. ATP + UMP <=> ADP + UDP (R00158, EC 2.7.4.22). Catalysed by uridylate kinase: Spro_3788.
2) UDP <=> UTP. ATP + UDP <=> ADP + UTP (R00156, EC 2.7.4.6). Catalysed by nucleoside-diphosphate kinase: Spro_3613.
3) UTP => CTP. ATP + UTP + Ammonia <=> ADP + Orthophosphate + CTP (R00571, EC 6.3.4.2). Catalysed by CTP synthase: Spro_0794. Alternatively: ATP + UTP + L-Glutamine + H2O <=> ADP + Orthophosphate + CTP + L-Glutamate (R00573, EC 6.3.4.2). Catalysed by CTP synthase: Spro_0794.
4) CTP <=> CDP. ATP + CDP <=> ADP + CTP (R00570, EC 2.7.4.6). Catalysed by nucleoside-diphosphate kinase: Spro_3613.

Pantothenate biosynthesis, valine/L-aspartate => pantothenate (module M00119, complete in this genome):
1) L-Valine <=> 3-Methyl-2-oxobutanoic acid. L-Valine + 2-Oxoglutarate <=> 3-Methyl-2-oxobutanoic acid + L-Glutamate (R01214, EC 2.6.1.42). Catalysed by branched-chain amino acid aminotransferase: Spro_4758.
2) 3-Methyl-2-oxobutanoic acid => 2-Dehydropantoate. 5,10-Methylenetetrahydrofolate + 3-Methyl-2-oxobutanoic acid + H2O <=> Tetrahydrofolate + 2-Dehydropantoate (R01226, EC 2.1.2.11). Catalysed by 3-methyl-2-oxobutanoate hydroxymethyltransferase: Spro_3991.
3) 2-Dehydropantoate => (R)-Pantoate. (R)-Pantoate + NADP+ <=> 2-Dehydropantoate + NADPH + H+ (R02472, EC 1.1.1.169). Catalysed by 2-dehydropantoate 2-reductase: Spro_1083, Spro_3174.
4) New starting compound: L-Aspartate => beta-Alanine. L-Aspartate <=> beta-Alanine + CO2 (R00489, EC 4.1.1.11). Catalysed by aspartate 1-decarboxylase: Spro_3993.
5) (R)-Pantoate + beta-Alanine => Pantothenate. ATP + (R)-Pantoate + beta-Alanine <=> AMP + Diphosphate + Pantothenate (R02473, EC 6.3.2.1). Catalysed by pantoate--beta-alanine ligase: Spro_3992.

Coenzyme A biosynthesis, pantothenate => CoA (module M00120, complete in this genome):
1) Pantothenate => D-4'-Phosphopantothenate. ATP + Pantothenate <=> ADP + D-4'-Phosphopantothenate (R03018, EC 2.7.1.33). Catalysed by type I pantothenate kinase: Spro_0269.
2) D-4'-Phosphopantothenate => (R)-4'-Phosphopantothenoyl-L-cysteine. CTP + D-4'-Phosphopantothenate + L-Cysteine <=> CMP + Diphosphate + (R)-4'-Phosphopantothenoyl-L-cysteine (R04231, EC 6.3.2.5). Catalysed by phosphopantothenoylcysteine decarboxylase / phosphopantothenate---cysteine ligase: Spro_4843.
3) (R)-4'-Phosphopantothenoyl-L-cysteine => Pantetheine 4'-phosphate. (R)-4'-Phosphopantothenoyl-L-cysteine <=> Pantetheine 4'-phosphate + CO2 (R03269, EC 4.1.1.36). Catalysed by phosphopantothenoylcysteine decarboxylase / phosphopantothenate---cysteine ligase: Spro_4843.
4) Pantetheine 4'-phosphate => Dephospho-CoA. ATP + Pantetheine 4'-phosphate <=> Diphosphate + Dephospho-CoA (R03035, EC 2.7.7.3). Catalysed by pantetheine-phosphate adenylyltransferase: Spro_4838.
5) Dephospho-CoA => CoA. ATP + Dephospho-CoA <=> ADP + CoA (R00130, EC 2.7.1.24). Catalysed by dephospho-CoA kinase: Spro_0774.

Biotin biosynthesis, pimeloyl-ACP/CoA => biotin (module M00123, complete in this genome):
1) Pimeloyl-[acyl-carrier protein] => 8-Amino-7-oxononanoate. Pimeloyl-[acyl-carrier protein] + L-Alanine <=> 8-Amino-7-oxononanoate + Acyl-carrier protein + CO2 (R10124, EC 2.3.1.47). Catalysed by 8-amino-7-oxononanoate synthase: Spro_1312.
2) New starting compound: Pimeloyl-CoA => 8-Amino-7-oxononanoate. Pimeloyl-CoA + L-Alanine <=> 8-Amino-7-oxononanoate + CoA + CO2 (R03210, EC 2.3.1.47). Catalysed by 8-amino-7-oxononanoate synthase: Spro_1312.
3) 8-Amino-7-oxononanoate => 7,8-Diaminononanoate. S-Adenosyl-L-methionine + 8-Amino-7-oxononanoate <=> S-Adenosyl-4-methylthio-2-oxobutanoate + 7,8-Diaminononanoate (R03231, EC 2.6.1.62). Catalysed by adenosylmethionine---8-amino-7-oxononanoate aminotransferase: Spro_1310.
4) 7,8-Diaminononanoate => Dethiobiotin. ATP + 7,8-Diaminononanoate + CO2 <=> ADP + Orthophosphate + Dethiobiotin (R03182, EC 6.3.3.3). Catalysed by dethiobiotin synthetase: Spro_1314, Spro_2284.
5) Dethiobiotin => Biotin. Dethiobiotin + Sulfur donor + 2 S-Adenosyl-L-methionine + 2 e- + 2 H+ <=> Biotin + 2 L-Methionine + 2 5'-Deoxyadenosine (R01078, EC 2.8.1.6). Catalysed by biotin synthase: Spro_1311.

Molybdenum cofactor biosynthesis, GTP => molybdenum cofactor (module M00880, complete in this genome):
1) GTP => (8S)-3',8-Cyclo-7,8-dihydroguanosine 5'-triphosphate. GTP + S-Adenosyl-L-methionine + Reduced acceptor <=> (8S)-3',8-Cyclo-7,8-dihydroguanosine 5'-triphosphate + 5'-Deoxyadenosine + L-Methionine + Acceptor (R09394, EC 4.1.99.22). Catalysed by GTP 3',8-cyclase: Spro_1320.
2) (8S)-3',8-Cyclo-7,8-dihydroguanosine 5'-triphosphate => Precursor Z. (8S)-3',8-Cyclo-7,8-dihydroguanosine 5'-triphosphate + H2O <=> Precursor Z + Diphosphate (R11372, EC 4.6.1.17). Catalysed by cyclic pyranopterin monophosphate synthase: Spro_1322.
3) Precursor Z => Molybdopterin. Precursor Z + 2 Thiocarboxy-[sulfur-carrier protein] <=> Molybdopterin + 2 Sulfur-carrier protein (R09395, EC 2.8.1.12). Catalysed by molybdopterin synthase catalytic subunit: Spro_1324.
4) Molybdopterin => Adenylated molybdopterin. ATP + Molybdopterin <=> Diphosphate + Adenylated molybdopterin (R09726, EC 2.7.7.75). Catalysed by molybdopterin adenylyltransferase: Spro_1321; molybdopterin adenylyltransferase: Spro_0689.
5) Adenylated molybdopterin => Molybdoenzyme molybdenum cofactor. Adenylated molybdopterin + Molybdate <=> Molybdoenzyme molybdenum cofactor + AMP + H2O (R09735, EC 2.10.1.1). Catalysed by molybdopterin molybdotransferase: Spro_1547.

Adenine ribonucleotide biosynthesis, IMP => ADP,ATP (module M00049, complete in this genome):
1) IMP => N6-(1,2-Dicarboxyethyl)-AMP. GTP + IMP + L-Aspartate <=> GDP + Orthophosphate + N6-(1,2-Dicarboxyethyl)-AMP (R01135, EC 6.3.4.4). Catalysed by adenylosuccinate synthase: Spro_0436.
2) N6-(1,2-Dicarboxyethyl)-AMP => AMP. N6-(1,2-Dicarboxyethyl)-AMP <=> Fumarate + AMP (R01083, EC 4.3.2.2). Catalysed by adenylosuccinate lyase: Spro_2020.
3) AMP => ADP. ATP + AMP <=> 2 ADP (R00127, EC 2.7.4.3). Catalysed by adenylate kinase: Spro_1139.
4) ADP => ATP. ATP + NDP <=> ADP + Nucleoside triphosphate (R00331, EC 2.7.4.6). Catalysed by nucleoside-diphosphate kinase: Spro_3613.

Lipoic acid biosynthesis, plants and bacteria, octanoyl-ACP => dihydrolipoyl-E2/H (module M00881, complete in this genome):
1) Octanoyl-[acp] => [Lipoyl-carrier protein E2]-N6-octanoyl-L-lysine. Octanoyl-[acp] + Lipoyl-carrier protein E2 <=> [Lipoyl-carrier protein E2]-N6-octanoyl-L-lysine + Acyl-carrier protein (R12427, EC 2.3.1.181). Catalysed by lipoyl(octanoyl) transferase: Spro_1196.
2) [Lipoyl-carrier protein E2]-N6-octanoyl-L-lysine => Enzyme N6-(dihydrolipoyl)lysine. [Lipoyl-carrier protein E2]-N6-octanoyl-L-lysine + [Fe-S] cluster scaffold protein carrying a [4Fe-4S]2+ cluster + 2 S-Adenosyl-L-methionine + 2 Reduced [2Fe-2S] ferredoxin + 8 H+ <=> Enzyme N6-(dihydrolipoyl)lysine + [Fe-S] cluster scaffold protein + 2 Hydrogen sulfide + 4 Fe2+ + 2 L-Methionine + 2 5'-Deoxyadenosine + 2 Oxidized [2Fe-2S] ferredoxin (R12423, EC 2.8.1.8). Catalysed by lipoyl synthase: Spro_1195.
3) From the substrate of step 1: Octanoyl-[acp] => [Glycine cleavage system H]-N6-octanoyl-L-lysine. Octanoyl-[acp] + Glycine cleavage system H <=> [Glycine cleavage system H]-N6-octanoyl-L-lysine + Acyl-carrier protein (R12428, EC 2.3.1.181). Catalysed by lipoyl(octanoyl) transferase: Spro_1196.
4) [Glycine cleavage system H]-N6-octanoyl-L-lysine => Dihydrolipoylprotein. [Glycine cleavage system H]-N6-octanoyl-L-lysine + [Fe-S] cluster scaffold protein carrying a [4Fe-4S]2+ cluster + 2 S-Adenosyl-L-methionine + 2 Reduced [2Fe-2S] ferredoxin + 8 H+ <=> Dihydrolipoylprotein + [Fe-S] cluster scaffold protein + 2 Hydrogen sulfide + 4 Fe2+ + 2 L-Methionine + 2 5'-Deoxyadenosine + 2 Oxidized [2Fe-2S] ferredoxin (R12424, EC 2.8.1.8). Catalysed by lipoyl synthase: Spro_1195.

Glutathione biosynthesis, glutamate => glutathione (module M00118, complete in this genome):
1) L-Glutamate => gamma-L-Glutamyl-L-cysteine. ATP + L-Glutamate + L-Cysteine <=> ADP + Orthophosphate + gamma-L-Glutamyl-L-cysteine (R00894, EC 6.3.2.2). Catalysed by glutamate---cysteine ligase: Spro_0847.
2) gamma-L-Glutamyl-L-cysteine => Glutathione. ATP + gamma-L-Glutamyl-L-cysteine + Glycine <=> ADP + Orthophosphate + Glutathione (R00497, EC 6.3.2.3). Catalysed by glutathione synthase: Spro_4026.

Pimeloyl-ACP biosynthesis, BioC-BioH pathway, malonyl-ACP => pimeloyl-ACP (module M00572, partly present):
1) Malonyl-[acyl-carrier protein] => Malonyl-[acp] methyl ester. S-Adenosyl-L-methionine + Malonyl-[acyl-carrier protein] <=> S-Adenosyl-L-homocysteine + Malonyl-[acp] methyl ester (R09543, EC 2.1.1.197). Catalysed by malonyl-CoA O-methyltransferase: Spro_1313.
2) Malonyl-[acp] methyl ester => 3-Ketoglutaryl-[acp] methyl ester. Malonyl-[acp] methyl ester + Malonyl-[acyl-carrier protein] <=> 3-Ketoglutaryl-[acp] methyl ester + CO2 + Acyl-carrier protein (R10115, EC 2.3.1.179, 2.3.1.41). Catalysed by 3-oxoacyl-[acyl-carrier-protein] synthase I: Spro_0900, Spro_3368; 3-oxoacyl-[acyl-carrier-protein] synthase II: Spro_0903, Spro_1749, Spro_1908.
3) 3-Ketoglutaryl-[acp] methyl ester => 3-Hydroxyglutaryl-[acp] methyl ester. 3-Ketoglutaryl-[acp] methyl ester + NADPH + H+ <=> 3-Hydroxyglutaryl-[acp] methyl ester + NADP+ (R10116, EC 1.1.1.100). Catalysed by 3-oxoacyl-[acyl-carrier protein] reductase: Spro_0121, Spro_0127, Spro_0623, Spro_0902, Spro_1906, Spro_3727, Spro_3866, Spro_4437.
4) 3-Hydroxyglutaryl-[acp] methyl ester => Enoylglutaryl-[acp] methyl ester. 3-Hydroxyglutaryl-[acp] methyl ester <=> Enoylglutaryl-[acp] methyl ester + H2O (R10117, EC 4.2.1.59). Catalysed by 3-hydroxyacyl-[acyl-carrier-protein] dehydratase: Spro_2385, Spro_3779.
5) Enoylglutaryl-[acp] methyl ester => Glutaryl-[acp] methyl ester. Reaction R10118. No gene is listed for this step.
6) Glutaryl-[acp] methyl ester => 3-Ketopimeloyl-[acp] methyl ester. Glutaryl-[acp] methyl ester + Malonyl-[acyl-carrier protein] <=> 3-Ketopimeloyl-[acp] methyl ester + CO2 + Acyl-carrier protein (R10119, EC 2.3.1.179, 2.3.1.41). Catalysed by 3-oxoacyl-[acyl-carrier-protein] synthase I: Spro_0900, Spro_3368; 3-oxoacyl-[acyl-carrier-protein] synthase II: Spro_0903, Spro_1749, Spro_1908.
7) 3-Ketopimeloyl-[acp] methyl ester => 3-Hydroxypimeloyl-[acp] methyl ester. 3-Ketopimeloyl-[acp] methyl ester + NADPH + H+ <=> 3-Hydroxypimeloyl-[acp] methyl ester + NADP+ (R10120, EC 1.1.1.100). Catalysed by 3-oxoacyl-[acyl-carrier protein] reductase: Spro_0121, Spro_0127, Spro_0623, Spro_0902, Spro_1906, Spro_3727, Spro_3866, Spro_4437.
8) 3-Hydroxypimeloyl-[acp] methyl ester => Enoylpimeloyl-[acp] methyl ester. 3-Hydroxypimeloyl-[acp] methyl ester <=> Enoylpimeloyl-[acp] methyl ester + H2O (R10121, EC 4.2.1.59). Catalysed by 3-hydroxyacyl-[acyl-carrier-protein] dehydratase: Spro_2385, Spro_3779.
9) Enoylpimeloyl-[acp] methyl ester => Pimeloyl-[acyl-carrier protein] methyl ester. Reaction R10122. No gene is listed for this step.
10) Pimeloyl-[acyl-carrier protein] methyl ester => Pimeloyl-[acyl-carrier protein]. Pimeloyl-[acyl-carrier protein] methyl ester + H2O <=> Pimeloyl-[acyl-carrier protein] + Methanol (R09725, EC 3.1.1.85). Catalysed by pimeloyl-[acyl-carrier protein] methyl ester esterase: Spro_4632.

C1-unit interconversion, prokaryotes (module M00140, partly present):
1) Tetrahydrofolate => 5,10-Methylenetetrahydrofolate. 5,10-Methylenetetrahydrofolate + Glycine + H2O <=> Tetrahydrofolate + L-Serine (R00945, EC 2.1.2.1). Catalysed by glycine hydroxymethyltransferase: Spro_3638.
2) 5,10-Methylenetetrahydrofolate <=> 5,10-Methenyltetrahydrofolate. 5,10-Methylenetetrahydrofolate + NADP+ <=> 5,10-Methenyltetrahydrofolate + NADPH (R01220, EC 1.5.1.5). Catalysed by methylenetetrahydrofolate dehydrogenase (NADP+) / methenyltetrahydrofolate cyclohydrolase: Spro_1168.
3) 5,10-Methenyltetrahydrofolate <=> 10-Formyltetrahydrofolate. 5,10-Methenyltetrahydrofolate + H2O <=> 10-Formyltetrahydrofolate + H+ (R01655, EC 3.5.4.9). Catalysed by methylenetetrahydrofolate dehydrogenase (NADP+) / methenyltetrahydrofolate cyclohydrolase: Spro_1168.
4) 10-Formyltetrahydrofolate => Tetrahydrofolate. Reaction R00943. No gene is listed for this step.

Further reactions:
- Cob(II)yrinate a,c diamide => Adenosyl cobyrinate a,c diamide. 2 ATP + 2 Cob(II)yrinate a,c diamide + [Reduced NADPH---hemoprotein reductase] <=> 2 Triphosphate + 2 Adenosyl cobyrinate a,c diamide + [Oxidized NADPH---hemoprotein reductase] (R12184, EC 2.5.1.17). Catalysed by cob(I)alamin adenosyltransferase: Spro_2661.
- Coproporphyrin III => Fe-coproporphyrin III. Fe-coproporphyrin III + 2 H+ <=> Coproporphyrin III + Fe2+ (R11329, EC 4.99.1.9). Catalysed by protoporphyrin/coproporphyrin ferrochelatase: Spro_1143.
- L-Tryptophan => L-Formylkynurenine. L-Tryptophan + Oxygen <=> L-Formylkynurenine (R00678, EC 1.13.11.11). Catalysed by tryptophan 2,3-dioxygenase: Spro_3022.
- D-Fructose 6-phosphate => D-Mannose 6-phosphate. D-Mannose 6-phosphate <=> D-Fructose 6-phosphate (R00772, EC 5.3.1.8). Catalysed by mannose-6-phosphate isomerase: Spro_2277.
- Glycine => 5-Aminolevulinate. Succinyl-CoA + Glycine <=> 5-Aminolevulinate + CoA + CO2 (R00830, EC 2.3.1.37). Catalysed by 5-aminolevulinate synthase: Spro_1830.
- D-Glucose 1-phosphate => UDP-glucose. UTP + D-Glucose 1-phosphate <=> Diphosphate + UDP-glucose (R00289, EC 2.7.7.9). Catalysed by UTP--glucose-1-phosphate uridylyltransferase: Spro_1581, Spro_1582, Spro_2709.
- UDP-glucose => UDP-glucuronate. UDP-glucose + H2O + 2 NAD+ <=> UDP-glucuronate + 2 NADH + 2 H+ (R00286, EC 1.1.1.22). Catalysed by UDPglucose 6-dehydrogenase: Spro_2708.
- L-Gulonate => L-Gulono-1,4-lactone. L-Gulono-1,4-lactone + H2O <=> L-Gulonate (R02933, EC 3.1.1.17). Catalysed by gluconolactonase: Spro_3932.
- Thiamin monophosphate => Thiamine. Thiamin monophosphate + H2O <=> Thiamine + Orthophosphate (R02135, EC 3.1.3.1). Catalysed by alkaline phosphatase: Spro_1528.
- (2R)-O-Phospho-3-sulfolactate => (2R)-3-Sulfolactate. (2R)-O-Phospho-3-sulfolactate + H2O <=> (2R)-3-Sulfolactate + Orthophosphate (R05789, EC 3.1.3.71). Catalysed by 2-phosphosulfolactate phosphatase: Spro_2330.
- 3-Aminopropanal => beta-Alanine. 3-Aminopropanal + NAD+ + H2O <=> beta-Alanine + NADH + H+ (R00904, EC 1.2.1.3). Catalysed by aldehyde dehydrogenase (NAD+): Spro_3867.
- 8-Amino-7-(carboxyamino)nonanoate => Dethiobiotin. 8-Amino-7-(carboxyamino)nonanoate + ATP <=> Dethiobiotin + ADP + Orthophosphate (R12934, EC 6.3.3.3). Catalysed by dethiobiotin synthetase: Spro_1314, Spro_2284.
- Chorismate => 4-Amino-4-deoxychorismate. Chorismate + L-Glutamine <=> 4-Amino-4-deoxychorismate + L-Glutamate (R01716, EC 2.6.1.85). Catalysed by para-aminobenzoate synthetase component II: Spro_4583; para-aminobenzoate synthetase component I: Spro_2808.
- 4-Amino-4-deoxychorismate => 4-Aminobenzoate. 4-Amino-4-deoxychorismate <=> 4-Aminobenzoate + Pyruvate (R05553, EC 4.1.3.38). Catalysed by 4-amino-4-deoxychorismate lyase: Spro_1909.
- Phylloquinone => Phylloquinol. Phylloquinone + NADH + H+ <=> Phylloquinol + NAD+ (R03816, EC 1.6.5.2). Catalysed by NAD(P)H dehydrogenase (quinone): Spro_2460; NAD(P)H dehydrogenase (quinone): Spro_1180, Spro_1813.
- Heme => Heme O. Heme + H2O + trans,trans-Farnesyl diphosphate <=> Heme O + Diphosphate (R07411, EC 2.5.1.141). Catalysed by heme o synthase: Spro_1086.
- GTP => 7,8-Dihydroneopterin 3'-triphosphate. GTP + H2O <=> 7,8-Dihydroneopterin 3'-triphosphate + Formate (R00424, EC 3.5.4.16). Catalysed by GTP cyclohydrolase IA: Spro_1560; GTP cyclohydrolase IB: Spro_2628.
- 7,8-Dihydroneopterin 3'-triphosphate => 6-Pyruvoyltetrahydropterin. 7,8-Dihydroneopterin 3'-triphosphate <=> 6-Pyruvoyltetrahydropterin + Triphosphate (R04286, EC 4.2.3.12). Catalysed by 6-pyruvoyltetrahydropterin/6-carboxytetrahydropterin synthase: Spro_0809.
- 4-Methyl-5-(2-phosphooxyethyl)thiazole + 4-Amino-5-hydroxymethyl-2-methylpyrimidine diphosphate => Thiamin monophosphate. 4-Amino-5-hydroxymethyl-2-methylpyrimidine diphosphate + 4-Methyl-5-(2-phosphooxyethyl)thiazole <=> Diphosphate + Thiamin monophosphate (R03223, EC 2.5.1.3). Catalysed by thiamine-phosphate pyrophosphorylase: Spro_0283.
- Menaquinone => Menaquinol. Menaquinone + H+ + NADH <=> Menaquinol + NAD+ (R02964, EC 1.6.5.2). Catalysed by NAD(P)H dehydrogenase (quinone): Spro_2460; NAD(P)H dehydrogenase (quinone): Spro_1180, Spro_1813.
- NAD+ => NADP+. ATP + NAD+ <=> ADP + NADP+ (R00104, EC 2.7.1.23). Catalysed by NAD+ kinase: Spro_3685.
- 6-Hydroxymethyl-7,8-dihydropterin diphosphate => N-[(7,8-Dihydropterin-6-yl)methyl]-4-(beta-D-ribofuranosyl)aniline 5'-phosphate. 6-Hydroxymethyl-7,8-dihydropterin diphosphate + 4-(beta-D-Ribofuranosyl)aniline 5'-phosphate <=> N-[(7,8-Dihydropterin-6-yl)methyl]-4-(beta-D-ribofuranosyl)aniline 5'-phosphate + Diphosphate (R10339, EC 2.5.1.105). Catalysed by 7,8-dihydropterin-6-yl-methyl-4-(beta-D-ribofuranosyl)aminobenzene 5'-phosphate synthase: Spro_0026.
- Dihydrofolate <=> Folate. Dihydrofolate + NAD+ <=> Folate + NADH + H+ (R02235, EC 1.5.1.3). Catalysed by dihydrofolate reductase: Spro_0720.
- Folate => Tetrahydrofolate. Tetrahydrofolate + 2 NAD+ <=> Folate + 2 NADH + 2 H+ (R00937, EC 1.5.1.3). Catalysed by dihydrofolate reductase: Spro_0720.
- Tetrahydrofolate <=> THF-L-glutamate. ATP + Tetrahydrofolate + L-Glutamate <=> ADP + Orthophosphate + THF-L-glutamate (R00942, EC 6.3.2.17). Catalysed by dihydrofolate synthase / folylpolyglutamate synthase: Spro_3331.
- Folate => Tetrahydrofolate. Tetrahydrofolate + 2 NADP+ <=> Folate + 2 NADPH + 2 H+ (R00940, EC 1.5.1.3). Catalysed by dihydrofolate reductase: Spro_0720.
- Dihydrofolate <=> Folate. Dihydrofolate + NADP+ <=> Folate + NADPH + H+ (R02236, EC 1.5.1.3). Catalysed by dihydrofolate reductase: Spro_0720.
- UDP-glucuronate <=> UDP-D-galacturonate (R01385, EC 5.1.3.6). Catalysed by UDP-glucuronate 4-epimerase: Spro_2707.
- Thiamine => 5-(2-Hydroxyethyl)-4-methylthiazole + 4-Amino-5-hydroxymethyl-2-methylpyrimidine. Thiamine + H2O <=> 4-Amino-5-hydroxymethyl-2-methylpyrimidine + 5-(2-Hydroxyethyl)-4-methylthiazole + H+ (R02133, EC 3.5.99.2). Catalysed by thiaminase (transcriptional activator TenA): Spro_3122.
- 4-Amino-5-hydroxymethyl-2-methylpyrimidine => 4-Amino-2-methyl-5-(phosphooxymethyl)pyrimidine. ATP + 4-Amino-5-hydroxymethyl-2-methylpyrimidine <=> ADP + 4-Amino-2-methyl-5-(phosphooxymethyl)pyrimidine (R03471, EC 2.7.1.49). Catalysed by hydroxymethylpyrimidine/phosphomethylpyrimidine kinase: Spro_3577.
- 5-(2-Hydroxyethyl)-4-methylthiazole => 4-Methyl-5-(2-phosphooxyethyl)thiazole. ATP + 5-(2-Hydroxyethyl)-4-methylthiazole <=> ADP + 4-Methyl-5-(2-phosphooxyethyl)thiazole (R04448, EC 2.7.1.50). Catalysed by hydroxyethylthiazole kinase: Spro_3578.
- Enzyme N6-(dihydrolipoyl)lysine <=> Enzyme N6-(lipoyl)lysine. Enzyme N6-(dihydrolipoyl)lysine + NAD+ <=> Enzyme N6-(lipoyl)lysine + NADH + H+ (R07618, EC 1.8.1.4). Catalysed by dihydrolipoyl dehydrogenase: Spro_4009, Spro_4777.
- Pyridoxal <=> Pyridoxal phosphate. ATP + Pyridoxal <=> ADP + Pyridoxal phosphate (R00174, EC 2.7.1.35). Catalysed by pyridoxine kinase: Spro_2220, Spro_2566.
- L-Methionine => S-Adenosyl-L-methionine. Orthophosphate + Diphosphate + S-Adenosyl-L-methionine <=> ATP + L-Methionine + H2O (R00177, EC 2.5.1.6). Catalysed by S-adenosylmethionine synthetase: Spro_3974.
- Nicotinamide => Nicotinate. Nicotinamide + H2O <=> Nicotinate + Ammonia (R01268, EC 3.5.1.19). Catalysed by nicotinamidase/pyrazinamidase: Spro_2724.
- Nicotinate => Nicotinate D-ribonucleotide. Nicotinate D-ribonucleotide + Diphosphate + ADP + Orthophosphate <=> Nicotinate + 5-Phospho-alpha-D-ribose 1-diphosphate + ATP + H2O + H+ (R01724, EC 6.3.4.21). Catalysed by nicotinate phosphoribosyltransferase: Spro_1732.
- Cob(I)alamin => Cobamide coenzyme. ATP + Cob(I)alamin <=> Triphosphate + Cobamide coenzyme (R01492, EC 2.5.1.17). Catalysed by cob(I)alamin adenosyltransferase: Spro_2661.
- Pyridoxine <=> Pyridoxine phosphate. ATP + Pyridoxine <=> ADP + Pyridoxine phosphate (R01909, EC 2.7.1.35). Catalysed by pyridoxine kinase: Spro_2220, Spro_2566.
- L-Cysteine => [Enzyme]-S-sulfanylcysteine. [Enzyme]-cysteine + L-Cysteine <=> [Enzyme]-S-sulfanylcysteine + L-Alanine (R07460, EC 2.8.1.7). Catalysed by cysteine desulfurase: Spro_3627.
- Octanoic acid => [Lipoyl-carrier protein E2]-N6-octanoyl-L-lysine. ATP + Octanoic acid + Lipoyl-carrier protein E2 <=> [Lipoyl-carrier protein E2]-N6-octanoyl-L-lysine + AMP + Diphosphate (R12429, EC 6.3.1.20). Catalysed by lipoate---protein ligase: Spro_2162.
- 7,8-Dihydrobiopterin => Tetrahydrobiopterin. Tetrahydrobiopterin + NADP+ <=> 7,8-Dihydrobiopterin + NADPH + H+ (R11765, EC 1.5.1.3). Catalysed by dihydrofolate reductase: Spro_0720.
- THF-polyglutamate <=> THF-polyglutamate. ATP + THF-polyglutamate(n) + L-Glutamate <=> ADP + Orthophosphate + THF-polyglutamate(n+1) (R04241, EC 6.3.2.17). Catalysed by dihydrofolate synthase / folylpolyglutamate synthase: Spro_3331.

Other genes on the map:
- Spro_0505: Sterol-binding domain protein [K24843]

Modules complete in this genome:
- Riboflavin biosynthesis, plants and bacteria, GTP => riboflavin/FMN/FAD (M00125)
- Tetrahydrofolate biosynthesis, GTP => THF (M00126)
- Thiamine biosynthesis, prokaryotes, AIR (+ DXP/tyrosine) => TMP/TPP (M00127)
- Adenine ribonucleotide biosynthesis, IMP => ADP,ATP (M00049)
- De novo pyrimidine biosynthesis, glutamine (+ PRPP) => UMP (M00051)
- Pyrimidine ribonucleotide biosynthesis, UMP => UDP/UTP,CDP/CTP (M00052)
- NAD biosynthesis, aspartate => quinolinate => NAD (M00115)
- Menaquinone biosynthesis, chorismate (+ polyprenyl-PP) => menaquinol (M00116)
- Ubiquinone biosynthesis, prokaryotes, chorismate (+ polyprenyl-PP) => ubiquinol (M00117)
- Glutathione biosynthesis, glutamate => glutathione (M00118)
- Pantothenate biosynthesis, valine/L-aspartate => pantothenate (M00119)
- Coenzyme A biosynthesis, pantothenate => CoA (M00120)
- Heme biosynthesis, plants and bacteria, glutamate => heme (M00121)
- Biotin biosynthesis, pimeloyl-ACP/CoA => biotin (M00123)
- Pyridoxal phosphate biosynthesis, erythrose-4P => pyridoxal-P (M00124)
- Siroheme biosynthesis, glutamyl-tRNA => siroheme (M00846)
- Lipoic acid biosynthesis, plants and bacteria, octanoyl-ACP => dihydrolipoyl-E2/H (M00881)
- Molybdenum cofactor biosynthesis, GTP => molybdenum cofactor (M00880)
- Ubiquinone biosynthesis, O2-independent, prokaryotes, chorismate (+ polyprenyl-PP) => ubiquinol (M00989)
